One subsystem of Citrus_clementina_SEED_model (dengxiao01/model_contorl), a genome-scale metabolic model of Citrus x clementina: 4 reactions and 10 genes.
The model file names no subsystems; reactions are grouped by the subsystem or pathway that their identifiers have in BiGG, VMH, KEGG or MetaCyc, so a group may be only a fragment of its pathway.

1. Malonyl-CoA:4-Coumaroyl-CoA malonyltransferase(cyclizing), EC 2.3.1.74
   3 H+ + 3 Malonyl-CoA + 4-Coumaroyl-CoA => 4 CoA + 3 CO2 + Isosalipurpol  (cytosol_0)
   Genes: Ciclev10028604m or Ciclev10030093m or Ciclev10025807m or Ciclev10015535m or Ciclev10001395m or Ciclev10001405m or Ciclev10025804m or Ciclev10001413m or Ciclev10005133m

2. Malonyl-CoA:4-Coumaroyl-CoA malonyltransferase(cyclizing), EC 2.3.1.74
   3 H+ + 3 Malonyl-CoA + 4-Coumaroyl-CoA => 4 CoA + 3 CO2 + Isosalipurpol  (nucleus_0)
   Genes: Ciclev10028604m or Ciclev10030093m or Ciclev10025807m or Ciclev10015535m or Ciclev10001395m or Ciclev10001405m or Ciclev10025804m or Ciclev10001413m or Ciclev10005133m

3. Malonyl-CoA:4-Coumaroyl-CoA malonyltransferase(cyclizing), EC 2.3.1.74
   3 H+ + 3 Malonyl-CoA + 4-Coumaroyl-CoA => 4 CoA + 3 CO2 + Isosalipurpol  (endoplasmic_Reticulum_0)
   Genes: Ciclev10028604m or Ciclev10030093m or Ciclev10025807m or Ciclev10015535m or Ciclev10001395m or Ciclev10001405m or Ciclev10025804m or Ciclev10001413m or Ciclev10005133m

4. flavonoid,NADPH:oxygen oxidoreductase (3'-hydroxylating), EC 1.14.13.21, 1.14.13.88
   NADPH + O2 + H+ + Naringenin => H2O + NADP + Eriodictyol  (endoplasmic_Reticulum_0)
   Genes: Ciclev10019637m

Genes: Ciclev10028604m, Ciclev10030093m, Ciclev10025807m, Ciclev10015535m, Ciclev10001395m, Ciclev10001405m, Ciclev10025804m, Ciclev10001413m, Ciclev10005133m, Ciclev10019637m

Subsystem: Flavonoid biosynthesis